A KEGG organism pathway
Organism: Streptomyces sp. CNQ-509 (Prokaryotes > Bacteria > Actinomycetota > Streptomyces) (part 1 of 2)
The steps and any description are KEGG's general ones. This genome's genes are matched to them by orthology.

Reaction sequence 1:
Step 1: L-Glutamyl-tRNA(Glu) => (S)-4-Amino-5-oxopentanoate. L-Glutamyl-tRNA(Glu) + NADPH + H+ <=> (S)-4-Amino-5-oxopentanoate + tRNA(Glu) + NADP+ (R04109, EC 1.2.1.70). Catalysed by glutamyl-tRNA reductase: AA958_20195.
Step 2: (S)-4-Amino-5-oxopentanoate => 5-Aminolevulinate. 5-Aminolevulinate <=> (S)-4-Amino-5-oxopentanoate (R02272, EC 5.4.3.8). Catalysed by glutamate-1-semialdehyde 2,1-aminomutase: AA958_20370, AA958_33550.
Step 3: 5-Aminolevulinate => Porphobilinogen. 2 5-Aminolevulinate <=> Porphobilinogen + 2 H2O (R00036, EC 4.2.1.24). Catalysed by porphobilinogen synthase: AA958_20210.
Step 4: Porphobilinogen => Hydroxymethylbilane. 4 Porphobilinogen + H2O <=> Hydroxymethylbilane + 4 Ammonia (R00084, EC 2.5.1.61). Catalysed by hydroxymethylbilane synthase: AA958_20200, AA958_24485.
Step 5: Hydroxymethylbilane => Uroporphyrinogen III. Hydroxymethylbilane <=> Uroporphyrinogen III + H2O (R03165, EC 4.2.1.75). Catalysed by uroporphyrinogen-III synthase: AA958_10980; uroporphyrinogen III methyltransferase / synthase: AA958_20205.
Step 6: Uroporphyrinogen III => Coproporphyrinogen III. Uroporphyrinogen III <=> Coproporphyrinogen III + 4 CO2 (R03197, EC 4.1.1.37). Catalysed by uroporphyrinogen decarboxylase: AA958_27855.
Step 7: Coproporphyrinogen III => Coproporphyrin III. Coproporphyrinogen III + 3 Oxygen <=> Coproporphyrin III + 3 Hydrogen peroxide (R04178, EC 1.3.3.15). Catalysed by protoporphyrinogen/coproporphyrinogen III oxidase: AA958_27875.
Step 8: Coproporphyrin III => Fe-coproporphyrin III. Fe-coproporphyrin III + 2 H+ <=> Coproporphyrin III + Fe2+ (R11329, EC 4.99.1.9). Catalysed by protoporphyrin/coproporphyrin ferrochelatase: AA958_26925.
Step 9: Fe-coproporphyrin III => Heme. Fe-coproporphyrin III + 2 Hydrogen peroxide <=> Heme + 2 CO2 + 4 H2O (R11522, EC 1.3.98.5). Catalysed by hydrogen peroxide-dependent heme synthase: AA958_27870.

Reaction sequence 2:
Step 1: L-Glutamyl-tRNA(Glu) => (S)-4-Amino-5-oxopentanoate. Reaction R04109 (AA958_20195), as in step 1 of reaction sequence 1.
Step 2: (S)-4-Amino-5-oxopentanoate => 5-Aminolevulinate. Reaction R02272 (AA958_20370, AA958_33550), as in step 2 of reaction sequence 1.
Step 3: 5-Aminolevulinate => Porphobilinogen. Reaction R00036 (AA958_20210), as in step 3 of reaction sequence 1.
Step 4: Porphobilinogen => Hydroxymethylbilane. Reaction R00084 (AA958_20200, AA958_24485), as in step 4 of reaction sequence 1.
Step 5: Hydroxymethylbilane => Uroporphyrinogen III. Reaction R03165 (AA958_10980, AA958_20205), as in step 5 of reaction sequence 1.
Step 6: Uroporphyrinogen III => Precorrin 2. 2 S-Adenosyl-L-methionine + Uroporphyrinogen III <=> 2 S-Adenosyl-L-homocysteine + Precorrin 2 (R03194, EC 2.1.1.107). Catalysed by uroporphyrin-III C-methyltransferase / precorrin-2 dehydrogenase / sirohydrochlorin ferrochelatase: AA958_03490; uroporphyrinogen III methyltransferase / synthase: AA958_20205.
Step 7: Precorrin 2 => Sirohydrochlorin. Precorrin 2 + NAD+ <=> Sirohydrochlorin + NADH + H+ (R03947, EC 1.3.1.76). Catalysed by uroporphyrin-III C-methyltransferase / precorrin-2 dehydrogenase / sirohydrochlorin ferrochelatase: AA958_03490.
Step 8: Sirohydrochlorin => Siroheme. Siroheme + 2 H+ <=> Fe2+ + Sirohydrochlorin (R02864, EC 4.99.1.4). Catalysed by uroporphyrin-III C-methyltransferase / precorrin-2 dehydrogenase / sirohydrochlorin ferrochelatase: AA958_03490.

Reaction sequence 3 (genes listed for only part of it):
Step 1: GTP => Formamidopyrimidine nucleoside triphosphate. GTP + H2O <=> Formamidopyrimidine nucleoside triphosphate (R00428, EC 3.5.4.16). Catalysed by GTP cyclohydrolase IA: AA958_18095.
Step 2: Formamidopyrimidine nucleoside triphosphate => 2,5-Diaminopyrimidine nucleoside triphosphate. Formamidopyrimidine nucleoside triphosphate + H2O <=> 2,5-Diaminopyrimidine nucleoside triphosphate + Formate (R05046, EC 3.5.4.16). Catalysed by GTP cyclohydrolase IA: AA958_18095.
Step 3: 2,5-Diaminopyrimidine nucleoside triphosphate <=> 2,5-Diamino-6-(5'-triphosphoryl-3',4'-trihydroxy-2'-oxopentyl)-amino-4-oxopyrimidine (R05048, EC 3.5.4.16). Catalysed by GTP cyclohydrolase IA: AA958_18095.
Step 4: 2,5-Diamino-6-(5'-triphosphoryl-3',4'-trihydroxy-2'-oxopentyl)-amino-4-oxopyrimidine => 7,8-Dihydroneopterin 3'-triphosphate. 7,8-Dihydroneopterin 3'-triphosphate + H2O <=> 2,5-Diamino-6-(5'-triphosphoryl-3',4'-trihydroxy-2'-oxopentyl)-amino-4-oxopyrimidine (R04639, EC 3.5.4.16). Catalysed by GTP cyclohydrolase IA: AA958_18095.
Step 5: 7,8-Dihydroneopterin 3'-triphosphate => Dihydroneopterin phosphate. Reaction R04638. No gene is listed for this step.
Step 6: Dihydroneopterin phosphate => 7,8-Dihydroneopterin. Reaction R04621. No gene is listed for this step.
- Alternative to steps 5-6: 7,8-Dihydroneopterin 3'-triphosphate => 7,8-Dihydroneopterin. 7,8-Dihydroneopterin 3'-triphosphate + 3 H2O <=> 7,8-Dihydroneopterin + 3 Orthophosphate (R04620, EC 3.1.3.1). Catalysed by alkaline phosphatase D: AA958_01025, AA958_07420, AA958_27615, AA958_32290, AA958_33215.
Step 7: 7,8-Dihydroneopterin => 6-(Hydroxymethyl)-7,8-dihydropterin. 7,8-Dihydroneopterin <=> Glycolaldehyde + 6-(Hydroxymethyl)-7,8-dihydropterin (R03504, EC 4.1.2.25). Catalysed by 7,8-dihydroneopterin aldolase/epimerase/oxygenase: AA958_18110.
Step 8: 6-(Hydroxymethyl)-7,8-dihydropterin => 6-Hydroxymethyl-7,8-dihydropterin diphosphate. ATP + 6-(Hydroxymethyl)-7,8-dihydropterin <=> AMP + 6-Hydroxymethyl-7,8-dihydropterin diphosphate (R03503, EC 2.7.6.3). Catalysed by 2-amino-4-hydroxy-6-hydroxymethyldihydropteridine diphosphokinase: AA958_18115.
Step 9: From the product of step 7: 6-(Hydroxymethyl)-7,8-dihydropterin => Dihydropteroate. 6-(Hydroxymethyl)-7,8-dihydropterin + 4-Aminobenzoate <=> Dihydropteroate + H2O (R03066, EC 2.5.1.15). Catalysed by dihydropteroate synthase: AA958_18105, AA958_23260.
Step 10: From the product of step 8: 6-Hydroxymethyl-7,8-dihydropterin diphosphate => Dihydropteroate. 6-Hydroxymethyl-7,8-dihydropterin diphosphate + 4-Aminobenzoate <=> Diphosphate + Dihydropteroate (R03067, EC 2.5.1.15). Catalysed by dihydropteroate synthase: AA958_18105, AA958_23260.
Step 11: Dihydropteroate => Dihydrofolate. ATP + Dihydropteroate + L-Glutamate <=> ADP + Orthophosphate + Dihydrofolate (R02237, EC 6.3.2.12, 6.3.2.17). Catalysed by dihydrofolate synthase / folylpolyglutamate synthase: AA958_09625.
Step 12: Dihydrofolate <=> Tetrahydrofolate. Tetrahydrofolate + NAD+ <=> Dihydrofolate + NADH + H+ (R00936, EC 1.5.1.3). Catalysed by dihydrofolate reductase: AA958_08560. Alternatively: Tetrahydrofolate + NADP+ <=> Dihydrofolate + NADPH + H+ (R00939, EC 1.5.1.3). Catalysed by dihydrofolate reductase: AA958_08560.

Reaction sequence 4:
Step 1: Chorismate => 3-[(1-Carboxyvinyl)oxy]benzoate. Chorismate <=> 3-[(1-Carboxyvinyl)oxy]benzoate + H2O (R10666, EC 4.2.1.151). Catalysed by chorismate dehydratase: AA958_20550.
Step 2: 3-[(1-Carboxyvinyl)oxy]benzoate => 6-Amino-6-deoxyfutalosine. S-Adenosyl-L-methionine + 3-[(1-Carboxyvinyl)oxy]benzoate + H2O <=> 6-Amino-6-deoxyfutalosine + L-Methionine + HCO3- (R10667, EC 2.5.1.120). Catalysed by aminodeoxyfutalosine synthase: AA958_20480.
Step 3: 6-Amino-6-deoxyfutalosine => Futalosine. 6-Amino-6-deoxyfutalosine + H2O <=> Futalosine + Ammonia (R10695, EC 3.5.4.40). Catalysed by aminodeoxyfutalosine deaminase: AA958_26170.
Step 4: Futalosine => Dehypoxanthine futalosine. Futalosine + H2O <=> Dehypoxanthine futalosine + Hypoxanthine (R08587, EC 3.2.2.26). Catalysed by futalosine hydrolase: AA958_13265.
Step 5: Dehypoxanthine futalosine => Cyclic dehypoxanthine futalosine. Dehypoxanthine futalosine + S-Adenosyl-L-methionine <=> Cyclic dehypoxanthine futalosine + 5'-Deoxyadenosine + L-Methionine (R08588, EC 1.21.98.1). Catalysed by cyclic dehypoxanthinyl futalosine synthase: AA958_20560.
Step 6: Cyclic dehypoxanthine futalosine => 1,4-Dihydroxy-6-naphthoate. Cyclic dehypoxanthine futalosine <=> 1,4-Dihydroxy-6-naphthoate + Glycerone (R08589, EC 4.1.99.29). Catalysed by 5,8-dihydroxy-2-naphthoate synthase: AA958_13260.

Reaction sequence 5:
Step 1: UMP <=> UDP. ATP + UMP <=> ADP + UDP (R00158, EC 2.7.4.22). Catalysed by uridylate kinase: AA958_26010.
Step 2: UDP <=> UTP. ATP + UDP <=> ADP + UTP (R00156, EC 2.7.4.6). Catalysed by nucleoside-diphosphate kinase: AA958_09615.
Step 3: UTP => CTP. ATP + UTP + Ammonia <=> ADP + Orthophosphate + CTP (R00571, EC 6.3.4.2). Catalysed by CTP synthase: AA958_04955. Alternatively: ATP + UTP + L-Glutamine + H2O <=> ADP + Orthophosphate + CTP + L-Glutamate (R00573, EC 6.3.4.2). Catalysed by CTP synthase: AA958_04955.
Step 4: CTP <=> CDP. ATP + CDP <=> ADP + CTP (R00570, EC 2.7.4.6). Catalysed by nucleoside-diphosphate kinase: AA958_09615.

Reaction sequence 6:
Step 1: L-Aspartate => Iminoaspartate. L-Aspartate + Oxygen <=> Iminoaspartate + Hydrogen peroxide (R00481, EC 1.4.3.16). Catalysed by L-aspartate oxidase: AA958_18225.
Step 2: Iminoaspartate => Quinolinate. Quinolinate + 2 H2O + Orthophosphate <=> Iminoaspartate + Glycerone phosphate (R04292, EC 2.5.1.72). Catalysed by quinolinate synthase: AA958_06890.
Step 3: Quinolinate => Nicotinate D-ribonucleotide. Nicotinate D-ribonucleotide + Diphosphate + CO2 <=> Quinolinate + 5-Phospho-alpha-D-ribose 1-diphosphate (R03348, EC 2.4.2.19). Catalysed by nicotinate-nucleotide pyrophosphorylase (carboxylating): AA958_18230.
Step 4: Nicotinate D-ribonucleotide => Deamino-NAD+. ATP + Nicotinate D-ribonucleotide <=> Diphosphate + Deamino-NAD+ (R03005, EC 2.7.7.18). Catalysed by nicotinate-nucleotide adenylyltransferase: AA958_09480.
Step 5: Deamino-NAD+ => NAD+. ATP + Deamino-NAD+ + L-Glutamine + H2O <=> AMP + Diphosphate + NAD+ + L-Glutamate (R00257, EC 6.3.5.1). Catalysed by NAD+ synthase (glutamine-hydrolysing): AA958_07250.

Reaction sequence 7:
Step 1: L-Valine <=> 3-Methyl-2-oxobutanoic acid. L-Valine + 2-Oxoglutarate <=> 3-Methyl-2-oxobutanoic acid + L-Glutamate (R01214, EC 2.6.1.42). Catalysed by branched-chain amino acid aminotransferase: AA958_03420, AA958_25620.
Step 2: 3-Methyl-2-oxobutanoic acid => 2-Dehydropantoate. 5,10-Methylenetetrahydrofolate + 3-Methyl-2-oxobutanoic acid + H2O <=> Tetrahydrofolate + 2-Dehydropantoate (R01226, EC 2.1.2.11). Catalysed by 3-methyl-2-oxobutanoate hydroxymethyltransferase: AA958_07225.
Step 3: 2-Dehydropantoate => (R)-Pantoate. (R)-Pantoate + NADP+ <=> 2-Dehydropantoate + NADPH + H+ (R02472, EC 1.1.1.169). Catalysed by 2-dehydropantoate 2-reductase: AA958_01785, AA958_06305.
Step 4: New starting compound: L-Aspartate => beta-Alanine. L-Aspartate <=> beta-Alanine + CO2 (R00489, EC 4.1.1.11). Catalysed by aspartate 1-decarboxylase: AA958_10145.
Step 5: (R)-Pantoate + beta-Alanine => Pantothenate. ATP + (R)-Pantoate + beta-Alanine <=> AMP + Diphosphate + Pantothenate (R02473, EC 6.3.2.1). Catalysed by pantoate--beta-alanine ligase: AA958_18220.

Reaction sequence 8:
Step 1: Pantothenate => D-4'-Phosphopantothenate. ATP + Pantothenate <=> ADP + D-4'-Phosphopantothenate (R03018, EC 2.7.1.33). Catalysed by type I pantothenate kinase: AA958_21370; type III pantothenate kinase: AA958_18235.
Step 2: D-4'-Phosphopantothenate => (R)-4'-Phosphopantothenoyl-L-cysteine. CTP + D-4'-Phosphopantothenate + L-Cysteine <=> CMP + Diphosphate + (R)-4'-Phosphopantothenoyl-L-cysteine (R04231, EC 6.3.2.5). Catalysed by phosphopantothenoylcysteine decarboxylase / phosphopantothenate---cysteine ligase: AA958_03080.
Step 3: (R)-4'-Phosphopantothenoyl-L-cysteine => Pantetheine 4'-phosphate. (R)-4'-Phosphopantothenoyl-L-cysteine <=> Pantetheine 4'-phosphate + CO2 (R03269, EC 4.1.1.36). Catalysed by phosphopantothenoylcysteine decarboxylase / phosphopantothenate---cysteine ligase: AA958_03080.
Step 4: Pantetheine 4'-phosphate => Dephospho-CoA. ATP + Pantetheine 4'-phosphate <=> Diphosphate + Dephospho-CoA (R03035, EC 2.7.7.3). Catalysed by pantetheine-phosphate adenylyltransferase: AA958_25825.
Step 5: Dephospho-CoA => CoA. ATP + Dephospho-CoA <=> ADP + CoA (R00130, EC 2.7.1.24). Catalysed by dephospho-CoA kinase: AA958_05880.

Reaction sequence 9:
Step 1: Pimeloyl-[acyl-carrier protein] => 8-Amino-7-oxononanoate. Pimeloyl-[acyl-carrier protein] + L-Alanine <=> 8-Amino-7-oxononanoate + Acyl-carrier protein + CO2 (R10124, EC 2.3.1.47). Catalysed by 8-amino-7-oxononanoate synthase: AA958_00925.
Step 2: New starting compound: Pimeloyl-CoA => 8-Amino-7-oxononanoate. Pimeloyl-CoA + L-Alanine <=> 8-Amino-7-oxononanoate + CoA + CO2 (R03210, EC 2.3.1.47). Catalysed by 8-amino-7-oxononanoate synthase: AA958_00925.
Step 3: 8-Amino-7-oxononanoate => 7,8-Diaminononanoate. S-Adenosyl-L-methionine + 8-Amino-7-oxononanoate <=> S-Adenosyl-4-methylthio-2-oxobutanoate + 7,8-Diaminononanoate (R03231, EC 2.6.1.62). Catalysed by adenosylmethionine---8-amino-7-oxononanoate aminotransferase: AA958_00935.
Step 4: 7,8-Diaminononanoate => Dethiobiotin. ATP + 7,8-Diaminononanoate + CO2 <=> ADP + Orthophosphate + Dethiobiotin (R03182, EC 6.3.3.3). Catalysed by dethiobiotin synthetase: AA958_00940.
Step 5: Dethiobiotin => Biotin. Dethiobiotin + Sulfur donor + 2 S-Adenosyl-L-methionine + 2 e- + 2 H+ <=> Biotin + 2 L-Methionine + 2 5'-Deoxyadenosine (R01078, EC 2.8.1.6). Catalysed by biotin synthase: AA958_00930.

Reaction sequence 10:
Step 1: IMP => N6-(1,2-Dicarboxyethyl)-AMP. GTP + IMP + L-Aspartate <=> GDP + Orthophosphate + N6-(1,2-Dicarboxyethyl)-AMP (R01135, EC 6.3.4.4). Catalysed by adenylosuccinate synthase: AA958_17750.
Step 2: N6-(1,2-Dicarboxyethyl)-AMP => AMP. N6-(1,2-Dicarboxyethyl)-AMP <=> Fumarate + AMP (R01083, EC 4.3.2.2). Catalysed by adenylosuccinate lyase: AA958_00980, AA958_30370.
Step 3: AMP => ADP. ATP + AMP <=> 2 ADP (R00127, EC 2.7.4.3). Catalysed by adenylate kinase: AA958_21280.
Step 4: ADP => ATP. ATP + NDP <=> ADP + Nucleoside triphosphate (R00331, EC 2.7.4.6). Catalysed by nucleoside-diphosphate kinase: AA958_09615.

Reaction sequence 11:
Step 1: Octanoyl-[acp] => [Lipoyl-carrier protein E2]-N6-octanoyl-L-lysine. Octanoyl-[acp] + Lipoyl-carrier protein E2 <=> [Lipoyl-carrier protein E2]-N6-octanoyl-L-lysine + Acyl-carrier protein (R12427, EC 2.3.1.181). Catalysed by lipoyl(octanoyl) transferase: AA958_07025.
Step 2: [Lipoyl-carrier protein E2]-N6-octanoyl-L-lysine => Enzyme N6-(dihydrolipoyl)lysine. [Lipoyl-carrier protein E2]-N6-octanoyl-L-lysine + [Fe-S] cluster scaffold protein carrying a [4Fe-4S]2+ cluster + 2 S-Adenosyl-L-methionine + 2 Reduced [2Fe-2S] ferredoxin + 8 H+ <=> Enzyme N6-(dihydrolipoyl)lysine + [Fe-S] cluster scaffold protein + 2 Hydrogen sulfide + 4 Fe2+ + 2 L-Methionine + 2 5'-Deoxyadenosine + 2 Oxidized [2Fe-2S] ferredoxin (R12423, EC 2.8.1.8). Catalysed by lipoyl synthase: AA958_07030.
Step 3: From the substrate of step 1: Octanoyl-[acp] => [Glycine cleavage system H]-N6-octanoyl-L-lysine. Octanoyl-[acp] + Glycine cleavage system H <=> [Glycine cleavage system H]-N6-octanoyl-L-lysine + Acyl-carrier protein (R12428, EC 2.3.1.181). Catalysed by lipoyl(octanoyl) transferase: AA958_07025.
Step 4: [Glycine cleavage system H]-N6-octanoyl-L-lysine => Dihydrolipoylprotein. [Glycine cleavage system H]-N6-octanoyl-L-lysine + [Fe-S] cluster scaffold protein carrying a [4Fe-4S]2+ cluster + 2 S-Adenosyl-L-methionine + 2 Reduced [2Fe-2S] ferredoxin + 8 H+ <=> Dihydrolipoylprotein + [Fe-S] cluster scaffold protein + 2 Hydrogen sulfide + 4 Fe2+ + 2 L-Methionine + 2 5'-Deoxyadenosine + 2 Oxidized [2Fe-2S] ferredoxin (R12424, EC 2.8.1.8). Catalysed by lipoyl synthase: AA958_07030.

Reaction sequence 12 (genes listed for only part of it):
Step 1: Uroporphyrinogen III => Precorrin 2. Reaction R03194 (AA958_03490, AA958_20205), as in step 6 of reaction sequence 2.
Step 2: Precorrin 2 => Sirohydrochlorin. Reaction R03947 (AA958_03490), as in step 7 of reaction sequence 2.
Step 3: Sirohydrochlorin => Cobalt-sirohydrochlorin. Sirohydrochlorin + Cobalt ion <=> Cobalt-sirohydrochlorin + 2 H+ (R05807, EC 4.99.1.3). Catalysed by sirohydrochlorin cobaltochelatase: AA958_05395.
Step 4: Cobalt-sirohydrochlorin => Cobalt-factor III. Cobalt-sirohydrochlorin + S-Adenosyl-L-methionine <=> Cobalt-factor III + S-Adenosyl-L-homocysteine (R05808, EC 2.1.1.151). Catalysed by precorrin-2/cobalt-factor-2 C20-methyltransferase: AA958_05360.
Step 5: Cobalt-factor III => Cobalt-precorrin 4. S-Adenosyl-L-methionine + Cobalt-factor III + Reduced acceptor <=> S-Adenosyl-L-homocysteine + Cobalt-precorrin 4 + Acceptor (R11580, EC 2.1.1.272). Catalysed by cobalt-precorrin 5A hydrolase / cobalt-factor III methyltransferase / precorrin-3B C17-methyltransferase: AA958_05380.
Step 6: Cobalt-precorrin 4 => Cobalt-precorrin 5A. Cobalt-precorrin 4 + S-Adenosyl-L-methionine <=> Cobalt-precorrin 5A + S-Adenosyl-L-homocysteine (R05810, EC 2.1.1.271). Catalysed by precorrin-4/cobalt-precorrin-4 C11-methyltransferase: AA958_05365.
Step 7: Cobalt-precorrin 5A => Cobalt-precorrin 5B. Cobalt-precorrin 5A + H2O <=> Cobalt-precorrin 5B + Acetaldehyde (R07772, EC 3.7.1.12). Catalysed by cobalt-precorrin 5A hydrolase / cobalt-factor III methyltransferase / precorrin-3B C17-methyltransferase: AA958_05380.
Step 8: Cobalt-precorrin 5B => Cobalt-precorrin 6. Cobalt-precorrin 5B + S-Adenosyl-L-methionine <=> Cobalt-precorrin 6 + S-Adenosyl-L-homocysteine (R07773, EC 2.1.1.195). Catalysed by cobalt-precorrin-5B (C1)-methyltransferase: AA958_05370.
Step 9: Cobalt-precorrin 6 => Cobalt-dihydro-precorrin 6. Reaction R05812. No gene is listed for this step.
Step 10: Cobalt-dihydro-precorrin 6 => Cobalt-precorrin 7. Cobalt-dihydro-precorrin 6 + S-Adenosyl-L-methionine <=> Cobalt-precorrin 7 + S-Adenosyl-L-homocysteine + CO2 (R07774, EC 2.1.1.196). Catalysed by precorrin-6B C5,15-methyltransferase / cobalt-precorrin-6B C5,C15-methyltransferase: AA958_03500.
Step 11: Cobalt-precorrin 7 => Cobalt-precorrin 8. Cobalt-precorrin 7 + S-Adenosyl-L-methionine <=> Cobalt-precorrin 8 + S-Adenosyl-L-homocysteine (R07775, EC 2.1.1.289). Catalysed by precorrin-6B C5,15-methyltransferase / cobalt-precorrin-6B C5,C15-methyltransferase: AA958_03500.
Step 12: Cobalt-precorrin 8 <=> Cobyrinate (R05814, EC 5.4.99.60). Catalysed by precorrin-8X/cobalt-precorrin-8 methylmutase: AA958_05390.
Step 13: Cobyrinate => Cob(II)yrinate a,c diamide. Cobyrinate + 2 L-Glutamine + 2 ATP + 2 H2O <=> Cob(II)yrinate a,c diamide + 2 L-Glutamate + 2 ADP + 2 Orthophosphate (R05815, EC 6.3.5.11). Catalysed by cobyrinic acid a,c-diamide synthase: AA958_05355.

Reaction sequence 13 (genes listed for only part of it):
Step 1: L-Glutamate => L-Glutamyl-tRNA(Glu). tRNA(Glu) + L-Glutamate + ATP <=> L-Glutamyl-tRNA(Glu) + Diphosphate + AMP (R05578, EC 6.1.1.17). Catalysed by glutamyl-tRNA synthetase: AA958_25655.
Step 2: L-Glutamyl-tRNA(Glu) => (S)-4-Amino-5-oxopentanoate. Reaction R04109 (AA958_20195), as in step 1 of reaction sequence 1.
Step 3: (S)-4-Amino-5-oxopentanoate => 5-Aminolevulinate. Reaction R02272 (AA958_20370, AA958_33550), as in step 2 of reaction sequence 1.
Step 4: 5-Aminolevulinate => Porphobilinogen. Reaction R00036 (AA958_20210), as in step 3 of reaction sequence 1.
Step 5: Porphobilinogen => Hydroxymethylbilane. Reaction R00084 (AA958_20200, AA958_24485), as in step 4 of reaction sequence 1.
Step 6: Hydroxymethylbilane => Uroporphyrinogen III. Reaction R03165 (AA958_10980, AA958_20205), as in step 5 of reaction sequence 1.
Step 7: Uroporphyrinogen III => Coproporphyrinogen III. Reaction R03197 (AA958_27855), as in step 6 of reaction sequence 1.
Step 8: Coproporphyrinogen III => Protoporphyrinogen IX. Reaction R03220 or R06895. No gene is listed for this step.
Step 9: Protoporphyrinogen IX => Protoporphyrin. Protoporphyrinogen IX + 3 Oxygen <=> Protoporphyrin + 3 Hydrogen peroxide (R03222, EC 1.3.3.4). Catalysed by protoporphyrinogen/coproporphyrinogen III oxidase: AA958_27875.
Step 10: Protoporphyrin => Heme. Protoporphyrin + Fe2+ <=> Heme + 2 H+ (R00310, EC 4.98.1.1). Catalysed by protoporphyrin/coproporphyrin ferrochelatase: AA958_26925.

Reaction sequence 14 (genes listed for only part of it):
Step 1: GTP => 2,5-Diamino-6-(5-phospho-D-ribosylamino)pyrimidin-4(3H)-one. GTP + 4 H2O <=> Formate + 2,5-Diamino-6-(5-phospho-D-ribosylamino)pyrimidin-4(3H)-one + 2 Orthophosphate (R00425, EC 3.5.4.25). Catalysed by 3,4-dihydroxy 2-butanone 4-phosphate synthase / GTP cyclohydrolase II: AA958_33355.
Step 2: 2,5-Diamino-6-(5-phospho-D-ribosylamino)pyrimidin-4(3H)-one => 5-Amino-6-(5'-phosphoribosylamino)uracil. 2,5-Diamino-6-(5-phospho-D-ribosylamino)pyrimidin-4(3H)-one + H2O <=> 5-Amino-6-(5'-phosphoribosylamino)uracil + Ammonia (R03459, EC 3.5.4.26). Catalysed by diaminohydroxyphosphoribosylaminopyrimidine deaminase / 5-amino-6-(5-phosphoribosylamino)uracil reductase: AA958_33340.
Step 3: 5-Amino-6-(5'-phosphoribosylamino)uracil => 5-Amino-6-(5'-phospho-D-ribitylamino)uracil. 5-Amino-6-(5'-phospho-D-ribitylamino)uracil + NADP+ <=> 5-Amino-6-(5'-phosphoribosylamino)uracil + NADPH + H+ (R03458, EC 1.1.1.193). Catalysed by diaminohydroxyphosphoribosylaminopyrimidine deaminase / 5-amino-6-(5-phosphoribosylamino)uracil reductase: AA958_33340.
Step 4: 5-Amino-6-(5'-phospho-D-ribitylamino)uracil => 5-Amino-6-(1-D-ribitylamino)uracil. Reaction R07280. No gene is listed for this step.
Step 5: New starting compound: D-Ribulose 5-phosphate => L-3,4-Dihydroxybutan-2-one 4-phosphate. D-Ribulose 5-phosphate <=> L-3,4-Dihydroxybutan-2-one 4-phosphate + Formate (R07281, EC 4.1.99.12). Catalysed by 3,4-dihydroxy 2-butanone 4-phosphate synthase / GTP cyclohydrolase II: AA958_33355.
Step 6: 5-Amino-6-(1-D-ribitylamino)uracil + L-3,4-Dihydroxybutan-2-one 4-phosphate => 6,7-Dimethyl-8-(D-ribityl)lumazine. 5-Amino-6-(1-D-ribitylamino)uracil + L-3,4-Dihydroxybutan-2-one 4-phosphate <=> 6,7-Dimethyl-8-(D-ribityl)lumazine + 2 H2O + Orthophosphate (R04457, EC 2.5.1.78). Catalysed by 6,7-dimethyl-8-ribityllumazine synthase: AA958_33360.
Step 7: 6,7-Dimethyl-8-(D-ribityl)lumazine => Riboflavin. 2 6,7-Dimethyl-8-(D-ribityl)lumazine <=> Riboflavin + 5-Amino-6-(1-D-ribitylamino)uracil (R00066, EC 2.5.1.9). Catalysed by riboflavin synthase: AA958_33345.
Step 8: Riboflavin => FMN. ATP + Riboflavin <=> ADP + FMN (R00549, EC 2.7.1.26). Catalysed by riboflavin kinase / FMN adenylyltransferase: AA958_26330.
Step 9: FMN => FAD. ATP + FMN <=> Diphosphate + FAD (R00161, EC 2.7.7.2). Catalysed by riboflavin kinase / FMN adenylyltransferase: AA958_26330.

This pathway is Biosynthesis of cofactors - Streptomyces sp. CNQ-509.
KEGG pathway strc01240
Class: Pathway map
